modelPP_SOD (edkerk/pcSecYeastSpecies): Reactions with no subsystem (part 93 of 128)
Organism: Komagataella phaffii GS115
18082 reactions and 849 genes.

15516. r_PAS_chr2-1_0308_peptide_translation
   2022 H2O + 1011 ATP + 1011 GTP + 24 L-Tyrosyl-tRNA(Tyr) + 27 L-Alanyl-tRNA(Ala) + 24 L-Arginyl-tRNA(Arg) + 23 L-Asparaginyl-tRNA(Asn) + 3 L-Cysteinyl-tRNA(Cys) + 15 L-Glutaminyl-tRNA(Gln) + 33 Glycyl-tRNA(Gly) + 12 L-Histidyl-tRNA(His) + 34 L-Isoleucyl-tRNA(Ile) + 44 L-Leucyl-tRNA(Leu) + 44 L-Lysine-tRNA (Lys) + 8 L-Methionyl-tRNA (Met) + 26 L-Phenylalanyl-tRNA(Phe) + 26 L-Prolyl-tRNA(Pro) + 27 L-Seryl-tRNA(Ser) + 21 L-Threonyl-tRNA(Thr) + 5 L-Tryptophanyl-tRNA(Trp) + 35 L-Valyl-tRNA(Val) + 33 L-Aspartyl-tRNA(Asp) + 41 L-Glutamyl-tRNA(Glu) → 2022 H+ + 2022 Phosphate + 1011 ADP + 1011 GDP + 24 tRNA(Tyr) + 27 tRNA(Ala) + 24 tRNA(Arg) + 23 tRNA(Asn) + 3 tRNA(Cys) + 15 tRNA(Gln) + 33 tRNA(Gly) + 12 tRNA(His) + 34 tRNA(Ile) + 44 tRNA(Leu) + 44 tRNA(Lys) + 8 tRNA(Met) + 26 tRNA(Phe) + 26 tRNA(Pro) + 27 tRNA(Ser) + 21 tRNA(Thr) + 5 tRNA(Trp) + 35 tRNA(Val) + 33 tRNA(Asp) + 41 tRNA (Glu) + PAS_chr2-1_0308_peptide  (cytoplasm)

15517. r_PAS_chr2-1_0311_peptide_translation
   4166 H2O + 2083 ATP + 2083 GTP + 41 L-Tyrosyl-tRNA(Tyr) + 59 L-Alanyl-tRNA(Ala) + 49 L-Arginyl-tRNA(Arg) + 58 L-Asparaginyl-tRNA(Asn) + 10 L-Cysteinyl-tRNA(Cys) + 33 L-Glutaminyl-tRNA(Gln) + 59 Glycyl-tRNA(Gly) + 21 L-Histidyl-tRNA(His) + 72 L-Isoleucyl-tRNA(Ile) + 106 L-Leucyl-tRNA(Leu) + 77 L-Lysine-tRNA (Lys) + 9 L-Methionyl-tRNA (Met) + 63 L-Phenylalanyl-tRNA(Phe) + 44 L-Prolyl-tRNA(Pro) + 93 L-Seryl-tRNA(Ser) + 40 L-Threonyl-tRNA(Thr) + 6 L-Tryptophanyl-tRNA(Trp) + 61 L-Valyl-tRNA(Val) + 69 L-Aspartyl-tRNA(Asp) + 71 L-Glutamyl-tRNA(Glu) → 4166 H+ + 4166 Phosphate + 2083 ADP + 2083 GDP + 41 tRNA(Tyr) + 59 tRNA(Ala) + 49 tRNA(Arg) + 58 tRNA(Asn) + 10 tRNA(Cys) + 33 tRNA(Gln) + 59 tRNA(Gly) + 21 tRNA(His) + 72 tRNA(Ile) + 106 tRNA(Leu) + 77 tRNA(Lys) + 9 tRNA(Met) + 63 tRNA(Phe) + 44 tRNA(Pro) + 93 tRNA(Ser) + 40 tRNA(Thr) + 6 tRNA(Trp) + 61 tRNA(Val) + 69 tRNA(Asp) + 71 tRNA (Glu) + PAS_chr2-1_0311_peptide  (cytoplasm)

15518. r_PAS_chr2-1_0313_peptide_translation
   1446 H2O + 723 ATP + 723 GTP + 8 L-Tyrosyl-tRNA(Tyr) + 30 L-Alanyl-tRNA(Ala) + 7 L-Arginyl-tRNA(Arg) + 14 L-Asparaginyl-tRNA(Asn) + 8 L-Cysteinyl-tRNA(Cys) + 6 L-Glutaminyl-tRNA(Gln) + 28 Glycyl-tRNA(Gly) + 9 L-Histidyl-tRNA(His) + 25 L-Isoleucyl-tRNA(Ile) + 30 L-Leucyl-tRNA(Leu) + 29 L-Lysine-tRNA (Lys) + 5 L-Methionyl-tRNA (Met) + 11 L-Phenylalanyl-tRNA(Phe) + 16 L-Prolyl-tRNA(Pro) + 21 L-Seryl-tRNA(Ser) + 28 L-Threonyl-tRNA(Thr) + 3 L-Tryptophanyl-tRNA(Trp) + 40 L-Valyl-tRNA(Val) + 23 L-Aspartyl-tRNA(Asp) + 20 L-Glutamyl-tRNA(Glu) → 1446 H+ + 1446 Phosphate + 723 ADP + 723 GDP + 8 tRNA(Tyr) + 30 tRNA(Ala) + 7 tRNA(Arg) + 14 tRNA(Asn) + 8 tRNA(Cys) + 6 tRNA(Gln) + 28 tRNA(Gly) + 9 tRNA(His) + 25 tRNA(Ile) + 30 tRNA(Leu) + 29 tRNA(Lys) + 5 tRNA(Met) + 11 tRNA(Phe) + 16 tRNA(Pro) + 21 tRNA(Ser) + 28 tRNA(Thr) + 3 tRNA(Trp) + 40 tRNA(Val) + 23 tRNA(Asp) + 20 tRNA (Glu) + PAS_chr2-1_0313_peptide  (cytoplasm)

15519. r_PAS_chr2-1_0343_peptide_translation
   1994 H2O + 997 ATP + 997 GTP + 23 L-Tyrosyl-tRNA(Tyr) + 31 L-Alanyl-tRNA(Ala) + 15 L-Arginyl-tRNA(Arg) + 30 L-Asparaginyl-tRNA(Asn) + 9 L-Cysteinyl-tRNA(Cys) + 10 L-Glutaminyl-tRNA(Gln) + 37 Glycyl-tRNA(Gly) + 17 L-Histidyl-tRNA(His) + 27 L-Isoleucyl-tRNA(Ile) + 43 L-Leucyl-tRNA(Leu) + 33 L-Lysine-tRNA (Lys) + 8 L-Methionyl-tRNA (Met) + 26 L-Phenylalanyl-tRNA(Phe) + 21 L-Prolyl-tRNA(Pro) + 37 L-Seryl-tRNA(Ser) + 29 L-Threonyl-tRNA(Thr) + 5 L-Tryptophanyl-tRNA(Trp) + 32 L-Valyl-tRNA(Val) + 38 L-Aspartyl-tRNA(Asp) + 27 L-Glutamyl-tRNA(Glu) → 1994 H+ + 1994 Phosphate + 997 ADP + 997 GDP + 23 tRNA(Tyr) + 31 tRNA(Ala) + 15 tRNA(Arg) + 30 tRNA(Asn) + 9 tRNA(Cys) + 10 tRNA(Gln) + 37 tRNA(Gly) + 17 tRNA(His) + 27 tRNA(Ile) + 43 tRNA(Leu) + 33 tRNA(Lys) + 8 tRNA(Met) + 26 tRNA(Phe) + 21 tRNA(Pro) + 37 tRNA(Ser) + 29 tRNA(Thr) + 5 tRNA(Trp) + 32 tRNA(Val) + 38 tRNA(Asp) + 27 tRNA (Glu) + PAS_chr2-1_0343_peptide  (cytoplasm)

15520. r_PAS_chr2-1_0344_peptide_translation
   438 H2O + 219 ATP + 219 GTP + 2 L-Tyrosyl-tRNA(Tyr) + 5 L-Alanyl-tRNA(Ala) + 8 L-Arginyl-tRNA(Arg) + 4 L-Asparaginyl-tRNA(Asn) + 6 L-Cysteinyl-tRNA(Cys) + 6 L-Glutaminyl-tRNA(Gln) + 4 Glycyl-tRNA(Gly) + L-Histidyl-tRNA(His) + 5 L-Isoleucyl-tRNA(Ile) + 10 L-Leucyl-tRNA(Leu) + 11 L-Lysine-tRNA (Lys) + 5 L-Methionyl-tRNA (Met) + 2 L-Phenylalanyl-tRNA(Phe) + 6 L-Prolyl-tRNA(Pro) + 6 L-Seryl-tRNA(Ser) + 6 L-Threonyl-tRNA(Thr) + 5 L-Valyl-tRNA(Val) + 9 L-Aspartyl-tRNA(Asp) + 8 L-Glutamyl-tRNA(Glu) → 438 H+ + 438 Phosphate + 219 ADP + 219 GDP + 2 tRNA(Tyr) + 5 tRNA(Ala) + 8 tRNA(Arg) + 4 tRNA(Asn) + 6 tRNA(Cys) + 6 tRNA(Gln) + 4 tRNA(Gly) + tRNA(His) + 5 tRNA(Ile) + 10 tRNA(Leu) + 11 tRNA(Lys) + 5 tRNA(Met) + 2 tRNA(Phe) + 6 tRNA(Pro) + 6 tRNA(Ser) + 6 tRNA(Thr) + 5 tRNA(Val) + 9 tRNA(Asp) + 8 tRNA (Glu) + PAS_chr2-1_0344_peptide  (cytoplasm)

15521. r_PAS_chr2-1_0346_peptide_translation
   2982 H2O + 1491 ATP + 1491 GTP + 34 L-Tyrosyl-tRNA(Tyr) + 43 L-Alanyl-tRNA(Ala) + 27 L-Arginyl-tRNA(Arg) + 46 L-Asparaginyl-tRNA(Asn) + 13 L-Cysteinyl-tRNA(Cys) + 22 L-Glutaminyl-tRNA(Gln) + 44 Glycyl-tRNA(Gly) + 16 L-Histidyl-tRNA(His) + 42 L-Isoleucyl-tRNA(Ile) + 76 L-Leucyl-tRNA(Leu) + 56 L-Lysine-tRNA (Lys) + 8 L-Methionyl-tRNA (Met) + 32 L-Phenylalanyl-tRNA(Phe) + 35 L-Prolyl-tRNA(Pro) + 55 L-Seryl-tRNA(Ser) + 40 L-Threonyl-tRNA(Thr) + 14 L-Tryptophanyl-tRNA(Trp) + 49 L-Valyl-tRNA(Val) + 41 L-Aspartyl-tRNA(Asp) + 52 L-Glutamyl-tRNA(Glu) → 2982 H+ + 2982 Phosphate + 1491 ADP + 1491 GDP + 34 tRNA(Tyr) + 43 tRNA(Ala) + 27 tRNA(Arg) + 46 tRNA(Asn) + 13 tRNA(Cys) + 22 tRNA(Gln) + 44 tRNA(Gly) + 16 tRNA(His) + 42 tRNA(Ile) + 76 tRNA(Leu) + 56 tRNA(Lys) + 8 tRNA(Met) + 32 tRNA(Phe) + 35 tRNA(Pro) + 55 tRNA(Ser) + 40 tRNA(Thr) + 14 tRNA(Trp) + 49 tRNA(Val) + 41 tRNA(Asp) + 52 tRNA (Glu) + PAS_chr2-1_0346_peptide  (cytoplasm)

15522. r_PAS_chr2-1_0351_peptide_translation
   2254 H2O + 1127 ATP + 1127 GTP + 26 L-Tyrosyl-tRNA(Tyr) + 47 L-Alanyl-tRNA(Ala) + 20 L-Arginyl-tRNA(Arg) + 33 L-Asparaginyl-tRNA(Asn) + 5 L-Cysteinyl-tRNA(Cys) + 7 L-Glutaminyl-tRNA(Gln) + 51 Glycyl-tRNA(Gly) + 5 L-Histidyl-tRNA(His) + 46 L-Isoleucyl-tRNA(Ile) + 50 L-Leucyl-tRNA(Leu) + 20 L-Lysine-tRNA (Lys) + 10 L-Methionyl-tRNA (Met) + 40 L-Phenylalanyl-tRNA(Phe) + 23 L-Prolyl-tRNA(Pro) + 45 L-Seryl-tRNA(Ser) + 20 L-Threonyl-tRNA(Thr) + 13 L-Tryptophanyl-tRNA(Trp) + 61 L-Valyl-tRNA(Val) + 15 L-Aspartyl-tRNA(Asp) + 26 L-Glutamyl-tRNA(Glu) → 2254 H+ + 2254 Phosphate + 1127 ADP + 1127 GDP + 26 tRNA(Tyr) + 47 tRNA(Ala) + 20 tRNA(Arg) + 33 tRNA(Asn) + 5 tRNA(Cys) + 7 tRNA(Gln) + 51 tRNA(Gly) + 5 tRNA(His) + 46 tRNA(Ile) + 50 tRNA(Leu) + 20 tRNA(Lys) + 10 tRNA(Met) + 40 tRNA(Phe) + 23 tRNA(Pro) + 45 tRNA(Ser) + 20 tRNA(Thr) + 13 tRNA(Trp) + 61 tRNA(Val) + 15 tRNA(Asp) + 26 tRNA (Glu) + PAS_chr2-1_0351_peptide  (cytoplasm)

15523. r_PAS_chr2-1_0358_peptide_translation
   1566 H2O + 783 ATP + 783 GTP + 11 L-Tyrosyl-tRNA(Tyr) + 26 L-Alanyl-tRNA(Ala) + 17 L-Arginyl-tRNA(Arg) + 19 L-Asparaginyl-tRNA(Asn) + 8 L-Cysteinyl-tRNA(Cys) + 14 L-Glutaminyl-tRNA(Gln) + 23 Glycyl-tRNA(Gly) + 9 L-Histidyl-tRNA(His) + 27 L-Isoleucyl-tRNA(Ile) + 44 L-Leucyl-tRNA(Leu) + 19 L-Lysine-tRNA (Lys) + 13 L-Methionyl-tRNA (Met) + 12 L-Phenylalanyl-tRNA(Phe) + 18 L-Prolyl-tRNA(Pro) + 29 L-Seryl-tRNA(Ser) + 28 L-Threonyl-tRNA(Thr) + 2 L-Tryptophanyl-tRNA(Trp) + 27 L-Valyl-tRNA(Val) + 25 L-Aspartyl-tRNA(Asp) + 20 L-Glutamyl-tRNA(Glu) → 1566 H+ + 1566 Phosphate + 783 ADP + 783 GDP + 11 tRNA(Tyr) + 26 tRNA(Ala) + 17 tRNA(Arg) + 19 tRNA(Asn) + 8 tRNA(Cys) + 14 tRNA(Gln) + 23 tRNA(Gly) + 9 tRNA(His) + 27 tRNA(Ile) + 44 tRNA(Leu) + 19 tRNA(Lys) + 13 tRNA(Met) + 12 tRNA(Phe) + 18 tRNA(Pro) + 29 tRNA(Ser) + 28 tRNA(Thr) + 2 tRNA(Trp) + 27 tRNA(Val) + 25 tRNA(Asp) + 20 tRNA (Glu) + PAS_chr2-1_0358_peptide  (cytoplasm)

15524. r_PAS_chr2-1_0359_peptide_translation
   970 H2O + 485 ATP + 485 GTP + 10 L-Tyrosyl-tRNA(Tyr) + 11 L-Alanyl-tRNA(Ala) + 12 L-Arginyl-tRNA(Arg) + 9 L-Asparaginyl-tRNA(Asn) + 6 L-Cysteinyl-tRNA(Cys) + 11 L-Glutaminyl-tRNA(Gln) + 12 Glycyl-tRNA(Gly) + 6 L-Histidyl-tRNA(His) + 13 L-Isoleucyl-tRNA(Ile) + 20 L-Leucyl-tRNA(Leu) + 17 L-Lysine-tRNA (Lys) + 11 L-Methionyl-tRNA (Met) + 9 L-Phenylalanyl-tRNA(Phe) + 23 L-Prolyl-tRNA(Pro) + 9 L-Seryl-tRNA(Ser) + 19 L-Threonyl-tRNA(Thr) + 16 L-Valyl-tRNA(Val) + 14 L-Aspartyl-tRNA(Asp) + 14 L-Glutamyl-tRNA(Glu) → 970 H+ + 970 Phosphate + 485 ADP + 485 GDP + 10 tRNA(Tyr) + 11 tRNA(Ala) + 12 tRNA(Arg) + 9 tRNA(Asn) + 6 tRNA(Cys) + 11 tRNA(Gln) + 12 tRNA(Gly) + 6 tRNA(His) + 13 tRNA(Ile) + 20 tRNA(Leu) + 17 tRNA(Lys) + 11 tRNA(Met) + 9 tRNA(Phe) + 23 tRNA(Pro) + 9 tRNA(Ser) + 19 tRNA(Thr) + 16 tRNA(Val) + 14 tRNA(Asp) + 14 tRNA (Glu) + PAS_chr2-1_0359_peptide  (cytoplasm)

15525. r_PAS_chr2-1_0360_peptide_translation
   1466 H2O + 733 ATP + 733 GTP + 12 L-Tyrosyl-tRNA(Tyr) + 20 L-Alanyl-tRNA(Ala) + 18 L-Arginyl-tRNA(Arg) + 14 L-Asparaginyl-tRNA(Asn) + 4 L-Cysteinyl-tRNA(Cys) + 13 L-Glutaminyl-tRNA(Gln) + 29 Glycyl-tRNA(Gly) + 9 L-Histidyl-tRNA(His) + 21 L-Isoleucyl-tRNA(Ile) + 45 L-Leucyl-tRNA(Leu) + 21 L-Lysine-tRNA (Lys) + 3 L-Methionyl-tRNA (Met) + 16 L-Phenylalanyl-tRNA(Phe) + 14 L-Prolyl-tRNA(Pro) + 35 L-Seryl-tRNA(Ser) + 17 L-Threonyl-tRNA(Thr) + 2 L-Tryptophanyl-tRNA(Trp) + 31 L-Valyl-tRNA(Val) + 19 L-Aspartyl-tRNA(Asp) + 23 L-Glutamyl-tRNA(Glu) → 1466 H+ + 1466 Phosphate + 733 ADP + 733 GDP + 12 tRNA(Tyr) + 20 tRNA(Ala) + 18 tRNA(Arg) + 14 tRNA(Asn) + 4 tRNA(Cys) + 13 tRNA(Gln) + 29 tRNA(Gly) + 9 tRNA(His) + 21 tRNA(Ile) + 45 tRNA(Leu) + 21 tRNA(Lys) + 3 tRNA(Met) + 16 tRNA(Phe) + 14 tRNA(Pro) + 35 tRNA(Ser) + 17 tRNA(Thr) + 2 tRNA(Trp) + 31 tRNA(Val) + 19 tRNA(Asp) + 23 tRNA (Glu) + PAS_chr2-1_0360_peptide  (cytoplasm)

15526. r_PAS_chr2-1_0363_peptide_translation
   490 H2O + 245 ATP + 245 GTP + 5 L-Tyrosyl-tRNA(Tyr) + 14 L-Alanyl-tRNA(Ala) + 8 L-Arginyl-tRNA(Arg) + 5 L-Asparaginyl-tRNA(Asn) + 2 L-Glutaminyl-tRNA(Gln) + 6 Glycyl-tRNA(Gly) + 8 L-Histidyl-tRNA(His) + 3 L-Isoleucyl-tRNA(Ile) + 6 L-Leucyl-tRNA(Leu) + 10 L-Lysine-tRNA (Lys) + 2 L-Methionyl-tRNA (Met) + 8 L-Phenylalanyl-tRNA(Phe) + 5 L-Prolyl-tRNA(Pro) + 5 L-Seryl-tRNA(Ser) + 8 L-Threonyl-tRNA(Thr) + 4 L-Tryptophanyl-tRNA(Trp) + 9 L-Valyl-tRNA(Val) + 8 L-Aspartyl-tRNA(Asp) + 6 L-Glutamyl-tRNA(Glu) → 490 H+ + 490 Phosphate + 245 ADP + 245 GDP + 5 tRNA(Tyr) + 14 tRNA(Ala) + 8 tRNA(Arg) + 5 tRNA(Asn) + 2 tRNA(Gln) + 6 tRNA(Gly) + 8 tRNA(His) + 3 tRNA(Ile) + 6 tRNA(Leu) + 10 tRNA(Lys) + 2 tRNA(Met) + 8 tRNA(Phe) + 5 tRNA(Pro) + 5 tRNA(Ser) + 8 tRNA(Thr) + 4 tRNA(Trp) + 9 tRNA(Val) + 8 tRNA(Asp) + 6 tRNA (Glu) + PAS_chr2-1_0363_peptide  (cytoplasm)

15527. r_PAS_chr2-1_0368_peptide_translation
   3138 H2O + 1569 ATP + 1569 GTP + 17 L-Tyrosyl-tRNA(Tyr) + 58 L-Alanyl-tRNA(Ala) + 35 L-Arginyl-tRNA(Arg) + 24 L-Asparaginyl-tRNA(Asn) + 10 L-Cysteinyl-tRNA(Cys) + 23 L-Glutaminyl-tRNA(Gln) + 61 Glycyl-tRNA(Gly) + 18 L-Histidyl-tRNA(His) + 57 L-Isoleucyl-tRNA(Ile) + 60 L-Leucyl-tRNA(Leu) + 65 L-Lysine-tRNA (Lys) + 16 L-Methionyl-tRNA (Met) + 32 L-Phenylalanyl-tRNA(Phe) + 38 L-Prolyl-tRNA(Pro) + 46 L-Seryl-tRNA(Ser) + 48 L-Threonyl-tRNA(Thr) + 6 L-Tryptophanyl-tRNA(Trp) + 49 L-Valyl-tRNA(Val) + 57 L-Aspartyl-tRNA(Asp) + 64 L-Glutamyl-tRNA(Glu) → 3138 H+ + 3138 Phosphate + 1569 ADP + 1569 GDP + 17 tRNA(Tyr) + 58 tRNA(Ala) + 35 tRNA(Arg) + 24 tRNA(Asn) + 10 tRNA(Cys) + 23 tRNA(Gln) + 61 tRNA(Gly) + 18 tRNA(His) + 57 tRNA(Ile) + 60 tRNA(Leu) + 65 tRNA(Lys) + 16 tRNA(Met) + 32 tRNA(Phe) + 38 tRNA(Pro) + 46 tRNA(Ser) + 48 tRNA(Thr) + 6 tRNA(Trp) + 49 tRNA(Val) + 57 tRNA(Asp) + 64 tRNA (Glu) + PAS_chr2-1_0368_peptide  (cytoplasm)

15528. r_PAS_chr2-1_0383_peptide_translation
   2006 H2O + 1003 ATP + 1003 GTP + 19 L-Tyrosyl-tRNA(Tyr) + 30 L-Alanyl-tRNA(Ala) + 30 L-Arginyl-tRNA(Arg) + 19 L-Asparaginyl-tRNA(Asn) + 9 L-Cysteinyl-tRNA(Cys) + 18 L-Glutaminyl-tRNA(Gln) + 37 Glycyl-tRNA(Gly) + 16 L-Histidyl-tRNA(His) + 27 L-Isoleucyl-tRNA(Ile) + 49 L-Leucyl-tRNA(Leu) + 29 L-Lysine-tRNA (Lys) + 11 L-Methionyl-tRNA (Met) + 22 L-Phenylalanyl-tRNA(Phe) + 30 L-Prolyl-tRNA(Pro) + 49 L-Seryl-tRNA(Ser) + 20 L-Threonyl-tRNA(Thr) + 6 L-Tryptophanyl-tRNA(Trp) + 20 L-Valyl-tRNA(Val) + 26 L-Aspartyl-tRNA(Asp) + 34 L-Glutamyl-tRNA(Glu) → 2006 H+ + 2006 Phosphate + 1003 ADP + 1003 GDP + 19 tRNA(Tyr) + 30 tRNA(Ala) + 30 tRNA(Arg) + 19 tRNA(Asn) + 9 tRNA(Cys) + 18 tRNA(Gln) + 37 tRNA(Gly) + 16 tRNA(His) + 27 tRNA(Ile) + 49 tRNA(Leu) + 29 tRNA(Lys) + 11 tRNA(Met) + 22 tRNA(Phe) + 30 tRNA(Pro) + 49 tRNA(Ser) + 20 tRNA(Thr) + 6 tRNA(Trp) + 20 tRNA(Val) + 26 tRNA(Asp) + 34 tRNA (Glu) + PAS_chr2-1_0383_peptide  (cytoplasm)

15529. r_PAS_chr2-1_0391_peptide_translation
   2810 H2O + 1405 ATP + 1405 GTP + 43 L-Tyrosyl-tRNA(Tyr) + 40 L-Alanyl-tRNA(Ala) + 29 L-Arginyl-tRNA(Arg) + 29 L-Asparaginyl-tRNA(Asn) + 20 L-Cysteinyl-tRNA(Cys) + 23 L-Glutaminyl-tRNA(Gln) + 48 Glycyl-tRNA(Gly) + 17 L-Histidyl-tRNA(His) + 40 L-Isoleucyl-tRNA(Ile) + 63 L-Leucyl-tRNA(Leu) + 42 L-Lysine-tRNA (Lys) + 17 L-Methionyl-tRNA (Met) + 34 L-Phenylalanyl-tRNA(Phe) + 36 L-Prolyl-tRNA(Pro) + 37 L-Seryl-tRNA(Ser) + 36 L-Threonyl-tRNA(Thr) + 17 L-Tryptophanyl-tRNA(Trp) + 44 L-Valyl-tRNA(Val) + 39 L-Aspartyl-tRNA(Asp) + 48 L-Glutamyl-tRNA(Glu) → 2810 H+ + 2810 Phosphate + 1405 ADP + 1405 GDP + 43 tRNA(Tyr) + 40 tRNA(Ala) + 29 tRNA(Arg) + 29 tRNA(Asn) + 20 tRNA(Cys) + 23 tRNA(Gln) + 48 tRNA(Gly) + 17 tRNA(His) + 40 tRNA(Ile) + 63 tRNA(Leu) + 42 tRNA(Lys) + 17 tRNA(Met) + 34 tRNA(Phe) + 36 tRNA(Pro) + 37 tRNA(Ser) + 36 tRNA(Thr) + 17 tRNA(Trp) + 44 tRNA(Val) + 39 tRNA(Asp) + 48 tRNA (Glu) + PAS_chr2-1_0391_peptide  (cytoplasm)

15530. r_PAS_chr2-1_0395_peptide_translation
   1850 H2O + 925 ATP + 925 GTP + 15 L-Tyrosyl-tRNA(Tyr) + 22 L-Alanyl-tRNA(Ala) + 19 L-Arginyl-tRNA(Arg) + 32 L-Asparaginyl-tRNA(Asn) + 6 L-Cysteinyl-tRNA(Cys) + 17 L-Glutaminyl-tRNA(Gln) + 28 Glycyl-tRNA(Gly) + 8 L-Histidyl-tRNA(His) + 35 L-Isoleucyl-tRNA(Ile) + 48 L-Leucyl-tRNA(Leu) + 32 L-Lysine-tRNA (Lys) + 6 L-Methionyl-tRNA (Met) + 15 L-Phenylalanyl-tRNA(Phe) + 21 L-Prolyl-tRNA(Pro) + 31 L-Seryl-tRNA(Ser) + 23 L-Threonyl-tRNA(Thr) + 6 L-Tryptophanyl-tRNA(Trp) + 35 L-Valyl-tRNA(Val) + 35 L-Aspartyl-tRNA(Asp) + 28 L-Glutamyl-tRNA(Glu) → 1850 H+ + 1850 Phosphate + 925 ADP + 925 GDP + 15 tRNA(Tyr) + 22 tRNA(Ala) + 19 tRNA(Arg) + 32 tRNA(Asn) + 6 tRNA(Cys) + 17 tRNA(Gln) + 28 tRNA(Gly) + 8 tRNA(His) + 35 tRNA(Ile) + 48 tRNA(Leu) + 32 tRNA(Lys) + 6 tRNA(Met) + 15 tRNA(Phe) + 21 tRNA(Pro) + 31 tRNA(Ser) + 23 tRNA(Thr) + 6 tRNA(Trp) + 35 tRNA(Val) + 35 tRNA(Asp) + 28 tRNA (Glu) + PAS_chr2-1_0395_peptide  (cytoplasm)

15531. r_PAS_chr2-1_0396_peptide_translation
   2194 H2O + 1097 ATP + 1097 GTP + 26 L-Tyrosyl-tRNA(Tyr) + 30 L-Alanyl-tRNA(Ala) + 22 L-Arginyl-tRNA(Arg) + 23 L-Asparaginyl-tRNA(Asn) + 7 L-Cysteinyl-tRNA(Cys) + 21 L-Glutaminyl-tRNA(Gln) + 28 Glycyl-tRNA(Gly) + 12 L-Histidyl-tRNA(His) + 30 L-Isoleucyl-tRNA(Ile) + 55 L-Leucyl-tRNA(Leu) + 39 L-Lysine-tRNA (Lys) + 11 L-Methionyl-tRNA (Met) + 30 L-Phenylalanyl-tRNA(Phe) + 23 L-Prolyl-tRNA(Pro) + 51 L-Seryl-tRNA(Ser) + 27 L-Threonyl-tRNA(Thr) + 12 L-Tryptophanyl-tRNA(Trp) + 34 L-Valyl-tRNA(Val) + 37 L-Aspartyl-tRNA(Asp) + 30 L-Glutamyl-tRNA(Glu) → 2194 H+ + 2194 Phosphate + 1097 ADP + 1097 GDP + 26 tRNA(Tyr) + 30 tRNA(Ala) + 22 tRNA(Arg) + 23 tRNA(Asn) + 7 tRNA(Cys) + 21 tRNA(Gln) + 28 tRNA(Gly) + 12 tRNA(His) + 30 tRNA(Ile) + 55 tRNA(Leu) + 39 tRNA(Lys) + 11 tRNA(Met) + 30 tRNA(Phe) + 23 tRNA(Pro) + 51 tRNA(Ser) + 27 tRNA(Thr) + 12 tRNA(Trp) + 34 tRNA(Val) + 37 tRNA(Asp) + 30 tRNA (Glu) + PAS_chr2-1_0396_peptide  (cytoplasm)

15532. r_PAS_chr2-1_0400_peptide_translation
   1938 H2O + 969 ATP + 969 GTP + 18 L-Tyrosyl-tRNA(Tyr) + 25 L-Alanyl-tRNA(Ala) + 21 L-Arginyl-tRNA(Arg) + 25 L-Asparaginyl-tRNA(Asn) + 6 L-Cysteinyl-tRNA(Cys) + 15 L-Glutaminyl-tRNA(Gln) + 32 Glycyl-tRNA(Gly) + 10 L-Histidyl-tRNA(His) + 32 L-Isoleucyl-tRNA(Ile) + 43 L-Leucyl-tRNA(Leu) + 27 L-Lysine-tRNA (Lys) + 13 L-Methionyl-tRNA (Met) + 21 L-Phenylalanyl-tRNA(Phe) + 30 L-Prolyl-tRNA(Pro) + 45 L-Seryl-tRNA(Ser) + 28 L-Threonyl-tRNA(Thr) + 2 L-Tryptophanyl-tRNA(Trp) + 35 L-Valyl-tRNA(Val) + 30 L-Aspartyl-tRNA(Asp) + 26 L-Glutamyl-tRNA(Glu) → 1938 H+ + 1938 Phosphate + 969 ADP + 969 GDP + 18 tRNA(Tyr) + 25 tRNA(Ala) + 21 tRNA(Arg) + 25 tRNA(Asn) + 6 tRNA(Cys) + 15 tRNA(Gln) + 32 tRNA(Gly) + 10 tRNA(His) + 32 tRNA(Ile) + 43 tRNA(Leu) + 27 tRNA(Lys) + 13 tRNA(Met) + 21 tRNA(Phe) + 30 tRNA(Pro) + 45 tRNA(Ser) + 28 tRNA(Thr) + 2 tRNA(Trp) + 35 tRNA(Val) + 30 tRNA(Asp) + 26 tRNA (Glu) + PAS_chr2-1_0400_peptide  (cytoplasm)

15533. r_PAS_chr2-1_0402_peptide_translation
   3962 H2O + 1981 ATP + 1981 GTP + 32 L-Tyrosyl-tRNA(Tyr) + 72 L-Alanyl-tRNA(Ala) + 53 L-Arginyl-tRNA(Arg) + 37 L-Asparaginyl-tRNA(Asn) + 15 L-Cysteinyl-tRNA(Cys) + 30 L-Glutaminyl-tRNA(Gln) + 81 Glycyl-tRNA(Gly) + 19 L-Histidyl-tRNA(His) + 71 L-Isoleucyl-tRNA(Ile) + 80 L-Leucyl-tRNA(Leu) + 56 L-Lysine-tRNA (Lys) + 11 L-Methionyl-tRNA (Met) + 39 L-Phenylalanyl-tRNA(Phe) + 35 L-Prolyl-tRNA(Pro) + 85 L-Seryl-tRNA(Ser) + 63 L-Threonyl-tRNA(Thr) + 11 L-Tryptophanyl-tRNA(Trp) + 73 L-Valyl-tRNA(Val) + 59 L-Aspartyl-tRNA(Asp) + 68 L-Glutamyl-tRNA(Glu) → 3962 H+ + 3962 Phosphate + 1981 ADP + 1981 GDP + 32 tRNA(Tyr) + 72 tRNA(Ala) + 53 tRNA(Arg) + 37 tRNA(Asn) + 15 tRNA(Cys) + 30 tRNA(Gln) + 81 tRNA(Gly) + 19 tRNA(His) + 71 tRNA(Ile) + 80 tRNA(Leu) + 56 tRNA(Lys) + 11 tRNA(Met) + 39 tRNA(Phe) + 35 tRNA(Pro) + 85 tRNA(Ser) + 63 tRNA(Thr) + 11 tRNA(Trp) + 73 tRNA(Val) + 59 tRNA(Asp) + 68 tRNA (Glu) + PAS_chr2-1_0402_peptide  (cytoplasm)

15534. r_PAS_chr2-1_0409_peptide_translation
   1586 H2O + 793 ATP + 793 GTP + 15 L-Tyrosyl-tRNA(Tyr) + 21 L-Alanyl-tRNA(Ala) + 15 L-Arginyl-tRNA(Arg) + 18 L-Asparaginyl-tRNA(Asn) + 7 L-Cysteinyl-tRNA(Cys) + 12 L-Glutaminyl-tRNA(Gln) + 17 Glycyl-tRNA(Gly) + 13 L-Histidyl-tRNA(His) + 21 L-Isoleucyl-tRNA(Ile) + 56 L-Leucyl-tRNA(Leu) + 24 L-Lysine-tRNA (Lys) + 19 L-Methionyl-tRNA (Met) + 25 L-Phenylalanyl-tRNA(Phe) + 17 L-Prolyl-tRNA(Pro) + 24 L-Seryl-tRNA(Ser) + 13 L-Threonyl-tRNA(Thr) + 12 L-Tryptophanyl-tRNA(Trp) + 25 L-Valyl-tRNA(Val) + 25 L-Aspartyl-tRNA(Asp) + 17 L-Glutamyl-tRNA(Glu) → 1586 H+ + 1586 Phosphate + 793 ADP + 793 GDP + 15 tRNA(Tyr) + 21 tRNA(Ala) + 15 tRNA(Arg) + 18 tRNA(Asn) + 7 tRNA(Cys) + 12 tRNA(Gln) + 17 tRNA(Gly) + 13 tRNA(His) + 21 tRNA(Ile) + 56 tRNA(Leu) + 24 tRNA(Lys) + 19 tRNA(Met) + 25 tRNA(Phe) + 17 tRNA(Pro) + 24 tRNA(Ser) + 13 tRNA(Thr) + 12 tRNA(Trp) + 25 tRNA(Val) + 25 tRNA(Asp) + 17 tRNA (Glu) + PAS_chr2-1_0409_peptide  (cytoplasm)

15535. r_PAS_chr2-1_0415_peptide_translation
   2290 H2O + 1145 ATP + 1145 GTP + 19 L-Tyrosyl-tRNA(Tyr) + 44 L-Alanyl-tRNA(Ala) + 26 L-Arginyl-tRNA(Arg) + 28 L-Asparaginyl-tRNA(Asn) + 10 L-Cysteinyl-tRNA(Cys) + 24 L-Glutaminyl-tRNA(Gln) + 32 Glycyl-tRNA(Gly) + 11 L-Histidyl-tRNA(His) + 34 L-Isoleucyl-tRNA(Ile) + 50 L-Leucyl-tRNA(Leu) + 37 L-Lysine-tRNA (Lys) + 8 L-Methionyl-tRNA (Met) + 24 L-Phenylalanyl-tRNA(Phe) + 31 L-Prolyl-tRNA(Pro) + 47 L-Seryl-tRNA(Ser) + 25 L-Threonyl-tRNA(Thr) + 7 L-Tryptophanyl-tRNA(Trp) + 41 L-Valyl-tRNA(Val) + 39 L-Aspartyl-tRNA(Asp) + 35 L-Glutamyl-tRNA(Glu) → 2290 H+ + 2290 Phosphate + 1145 ADP + 1145 GDP + 19 tRNA(Tyr) + 44 tRNA(Ala) + 26 tRNA(Arg) + 28 tRNA(Asn) + 10 tRNA(Cys) + 24 tRNA(Gln) + 32 tRNA(Gly) + 11 tRNA(His) + 34 tRNA(Ile) + 50 tRNA(Leu) + 37 tRNA(Lys) + 8 tRNA(Met) + 24 tRNA(Phe) + 31 tRNA(Pro) + 47 tRNA(Ser) + 25 tRNA(Thr) + 7 tRNA(Trp) + 41 tRNA(Val) + 39 tRNA(Asp) + 35 tRNA (Glu) + PAS_chr2-1_0415_peptide  (cytoplasm)

15536. r_PAS_chr2-1_0419_peptide_translation
   1470 H2O + 735 ATP + 735 GTP + 18 L-Tyrosyl-tRNA(Tyr) + 22 L-Alanyl-tRNA(Ala) + 16 L-Arginyl-tRNA(Arg) + 16 L-Asparaginyl-tRNA(Asn) + 4 L-Cysteinyl-tRNA(Cys) + 13 L-Glutaminyl-tRNA(Gln) + 31 Glycyl-tRNA(Gly) + 8 L-Histidyl-tRNA(His) + 35 L-Isoleucyl-tRNA(Ile) + 35 L-Leucyl-tRNA(Leu) + 29 L-Lysine-tRNA (Lys) + 8 L-Methionyl-tRNA (Met) + 21 L-Phenylalanyl-tRNA(Phe) + 14 L-Prolyl-tRNA(Pro) + 29 L-Seryl-tRNA(Ser) + 24 L-Threonyl-tRNA(Thr) + 2 L-Tryptophanyl-tRNA(Trp) + 16 L-Valyl-tRNA(Val) + 13 L-Aspartyl-tRNA(Asp) + 13 L-Glutamyl-tRNA(Glu) → 1470 H+ + 1470 Phosphate + 735 ADP + 735 GDP + 18 tRNA(Tyr) + 22 tRNA(Ala) + 16 tRNA(Arg) + 16 tRNA(Asn) + 4 tRNA(Cys) + 13 tRNA(Gln) + 31 tRNA(Gly) + 8 tRNA(His) + 35 tRNA(Ile) + 35 tRNA(Leu) + 29 tRNA(Lys) + 8 tRNA(Met) + 21 tRNA(Phe) + 14 tRNA(Pro) + 29 tRNA(Ser) + 24 tRNA(Thr) + 2 tRNA(Trp) + 16 tRNA(Val) + 13 tRNA(Asp) + 13 tRNA (Glu) + PAS_chr2-1_0419_peptide  (cytoplasm)

15537. r_PAS_chr2-1_0422_peptide_translation
   706 H2O + 353 ATP + 353 GTP + 11 L-Tyrosyl-tRNA(Tyr) + 6 L-Alanyl-tRNA(Ala) + 11 L-Arginyl-tRNA(Arg) + 5 L-Asparaginyl-tRNA(Asn) + L-Cysteinyl-tRNA(Cys) + 6 L-Glutaminyl-tRNA(Gln) + 10 Glycyl-tRNA(Gly) + 6 L-Histidyl-tRNA(His) + 9 L-Isoleucyl-tRNA(Ile) + 17 L-Leucyl-tRNA(Leu) + 15 L-Lysine-tRNA (Lys) + 3 L-Methionyl-tRNA (Met) + 9 L-Phenylalanyl-tRNA(Phe) + 6 L-Prolyl-tRNA(Pro) + 9 L-Seryl-tRNA(Ser) + 5 L-Threonyl-tRNA(Thr) + 2 L-Tryptophanyl-tRNA(Trp) + 10 L-Valyl-tRNA(Val) + 16 L-Aspartyl-tRNA(Asp) + 19 L-Glutamyl-tRNA(Glu) → 706 H+ + 706 Phosphate + 353 ADP + 353 GDP + 11 tRNA(Tyr) + 6 tRNA(Ala) + 11 tRNA(Arg) + 5 tRNA(Asn) + tRNA(Cys) + 6 tRNA(Gln) + 10 tRNA(Gly) + 6 tRNA(His) + 9 tRNA(Ile) + 17 tRNA(Leu) + 15 tRNA(Lys) + 3 tRNA(Met) + 9 tRNA(Phe) + 6 tRNA(Pro) + 9 tRNA(Ser) + 5 tRNA(Thr) + 2 tRNA(Trp) + 10 tRNA(Val) + 16 tRNA(Asp) + 19 tRNA (Glu) + PAS_chr2-1_0422_peptide  (cytoplasm)

15538. r_PAS_chr2-1_0423_peptide_translation
   1730 H2O + 865 ATP + 865 GTP + 19 L-Tyrosyl-tRNA(Tyr) + 25 L-Alanyl-tRNA(Ala) + 9 L-Arginyl-tRNA(Arg) + 29 L-Asparaginyl-tRNA(Asn) + L-Cysteinyl-tRNA(Cys) + 16 L-Glutaminyl-tRNA(Gln) + 22 Glycyl-tRNA(Gly) + 8 L-Histidyl-tRNA(His) + 30 L-Isoleucyl-tRNA(Ile) + 39 L-Leucyl-tRNA(Leu) + 21 L-Lysine-tRNA (Lys) + 5 L-Methionyl-tRNA (Met) + 29 L-Phenylalanyl-tRNA(Phe) + 15 L-Prolyl-tRNA(Pro) + 39 L-Seryl-tRNA(Ser) + 21 L-Threonyl-tRNA(Thr) + 9 L-Tryptophanyl-tRNA(Trp) + 36 L-Valyl-tRNA(Val) + 25 L-Aspartyl-tRNA(Asp) + 34 L-Glutamyl-tRNA(Glu) → 1730 H+ + 1730 Phosphate + 865 ADP + 865 GDP + 19 tRNA(Tyr) + 25 tRNA(Ala) + 9 tRNA(Arg) + 29 tRNA(Asn) + tRNA(Cys) + 16 tRNA(Gln) + 22 tRNA(Gly) + 8 tRNA(His) + 30 tRNA(Ile) + 39 tRNA(Leu) + 21 tRNA(Lys) + 5 tRNA(Met) + 29 tRNA(Phe) + 15 tRNA(Pro) + 39 tRNA(Ser) + 21 tRNA(Thr) + 9 tRNA(Trp) + 36 tRNA(Val) + 25 tRNA(Asp) + 34 tRNA (Glu) + PAS_chr2-1_0423_peptide  (cytoplasm)

15539. r_PAS_chr2-1_0424_peptide_translation
   3950 H2O + 1975 ATP + 1975 GTP + 43 L-Tyrosyl-tRNA(Tyr) + 40 L-Alanyl-tRNA(Ala) + 42 L-Arginyl-tRNA(Arg) + 75 L-Asparaginyl-tRNA(Asn) + 13 L-Cysteinyl-tRNA(Cys) + 38 L-Glutaminyl-tRNA(Gln) + 56 Glycyl-tRNA(Gly) + 26 L-Histidyl-tRNA(His) + 72 L-Isoleucyl-tRNA(Ile) + 90 L-Leucyl-tRNA(Leu) + 78 L-Lysine-tRNA (Lys) + 18 L-Methionyl-tRNA (Met) + 50 L-Phenylalanyl-tRNA(Phe) + 27 L-Prolyl-tRNA(Pro) + 76 L-Seryl-tRNA(Ser) + 55 L-Threonyl-tRNA(Thr) + 11 L-Tryptophanyl-tRNA(Trp) + 55 L-Valyl-tRNA(Val) + 55 L-Aspartyl-tRNA(Asp) + 67 L-Glutamyl-tRNA(Glu) → 3950 H+ + 3950 Phosphate + 1975 ADP + 1975 GDP + 43 tRNA(Tyr) + 40 tRNA(Ala) + 42 tRNA(Arg) + 75 tRNA(Asn) + 13 tRNA(Cys) + 38 tRNA(Gln) + 56 tRNA(Gly) + 26 tRNA(His) + 72 tRNA(Ile) + 90 tRNA(Leu) + 78 tRNA(Lys) + 18 tRNA(Met) + 50 tRNA(Phe) + 27 tRNA(Pro) + 76 tRNA(Ser) + 55 tRNA(Thr) + 11 tRNA(Trp) + 55 tRNA(Val) + 55 tRNA(Asp) + 67 tRNA (Glu) + PAS_chr2-1_0424_peptide  (cytoplasm)

15540. r_PAS_chr2-1_0437_peptide_translation
   1338 H2O + 669 ATP + 669 GTP + 11 L-Tyrosyl-tRNA(Tyr) + 31 L-Alanyl-tRNA(Ala) + 10 L-Arginyl-tRNA(Arg) + 15 L-Asparaginyl-tRNA(Asn) + 2 L-Cysteinyl-tRNA(Cys) + 5 L-Glutaminyl-tRNA(Gln) + 29 Glycyl-tRNA(Gly) + 5 L-Histidyl-tRNA(His) + 23 L-Isoleucyl-tRNA(Ile) + 20 L-Leucyl-tRNA(Leu) + 25 L-Lysine-tRNA (Lys) + 6 L-Methionyl-tRNA (Met) + 11 L-Phenylalanyl-tRNA(Phe) + 12 L-Prolyl-tRNA(Pro) + 26 L-Seryl-tRNA(Ser) + 26 L-Threonyl-tRNA(Thr) + 3 L-Tryptophanyl-tRNA(Trp) + 37 L-Valyl-tRNA(Val) + 20 L-Aspartyl-tRNA(Asp) + 17 L-Glutamyl-tRNA(Glu) → 1338 H+ + 1338 Phosphate + 669 ADP + 669 GDP + 11 tRNA(Tyr) + 31 tRNA(Ala) + 10 tRNA(Arg) + 15 tRNA(Asn) + 2 tRNA(Cys) + 5 tRNA(Gln) + 29 tRNA(Gly) + 5 tRNA(His) + 23 tRNA(Ile) + 20 tRNA(Leu) + 25 tRNA(Lys) + 6 tRNA(Met) + 11 tRNA(Phe) + 12 tRNA(Pro) + 26 tRNA(Ser) + 26 tRNA(Thr) + 3 tRNA(Trp) + 37 tRNA(Val) + 20 tRNA(Asp) + 17 tRNA (Glu) + PAS_chr2-1_0437_peptide  (cytoplasm)

15541. r_PAS_chr2-1_0453_peptide_translation
   1986 H2O + 993 ATP + 993 GTP + 16 L-Tyrosyl-tRNA(Tyr) + 45 L-Alanyl-tRNA(Ala) + 10 L-Arginyl-tRNA(Arg) + 24 L-Asparaginyl-tRNA(Asn) + 6 L-Cysteinyl-tRNA(Cys) + 17 L-Glutaminyl-tRNA(Gln) + 40 Glycyl-tRNA(Gly) + 5 L-Histidyl-tRNA(His) + 41 L-Isoleucyl-tRNA(Ile) + 33 L-Leucyl-tRNA(Leu) + 36 L-Lysine-tRNA (Lys) + 12 L-Methionyl-tRNA (Met) + 20 L-Phenylalanyl-tRNA(Phe) + 23 L-Prolyl-tRNA(Pro) + 41 L-Seryl-tRNA(Ser) + 27 L-Threonyl-tRNA(Thr) + 8 L-Tryptophanyl-tRNA(Trp) + 35 L-Valyl-tRNA(Val) + 29 L-Aspartyl-tRNA(Asp) + 28 L-Glutamyl-tRNA(Glu) → 1986 H+ + 1986 Phosphate + 993 ADP + 993 GDP + 16 tRNA(Tyr) + 45 tRNA(Ala) + 10 tRNA(Arg) + 24 tRNA(Asn) + 6 tRNA(Cys) + 17 tRNA(Gln) + 40 tRNA(Gly) + 5 tRNA(His) + 41 tRNA(Ile) + 33 tRNA(Leu) + 36 tRNA(Lys) + 12 tRNA(Met) + 20 tRNA(Phe) + 23 tRNA(Pro) + 41 tRNA(Ser) + 27 tRNA(Thr) + 8 tRNA(Trp) + 35 tRNA(Val) + 29 tRNA(Asp) + 28 tRNA (Glu) + PAS_chr2-1_0453_peptide  (cytoplasm)

15542. r_PAS_chr2-1_0454_peptide_translation
   1662 H2O + 831 ATP + 831 GTP + 25 L-Tyrosyl-tRNA(Tyr) + 24 L-Alanyl-tRNA(Ala) + 17 L-Arginyl-tRNA(Arg) + 20 L-Asparaginyl-tRNA(Asn) + 8 L-Cysteinyl-tRNA(Cys) + 20 L-Glutaminyl-tRNA(Gln) + 32 Glycyl-tRNA(Gly) + 10 L-Histidyl-tRNA(His) + 21 L-Isoleucyl-tRNA(Ile) + 41 L-Leucyl-tRNA(Leu) + 17 L-Lysine-tRNA (Lys) + 5 L-Methionyl-tRNA (Met) + 20 L-Phenylalanyl-tRNA(Phe) + 16 L-Prolyl-tRNA(Pro) + 23 L-Seryl-tRNA(Ser) + 13 L-Threonyl-tRNA(Thr) + 16 L-Tryptophanyl-tRNA(Trp) + 22 L-Valyl-tRNA(Val) + 41 L-Aspartyl-tRNA(Asp) + 24 L-Glutamyl-tRNA(Glu) → 1662 H+ + 1662 Phosphate + 831 ADP + 831 GDP + 25 tRNA(Tyr) + 24 tRNA(Ala) + 17 tRNA(Arg) + 20 tRNA(Asn) + 8 tRNA(Cys) + 20 tRNA(Gln) + 32 tRNA(Gly) + 10 tRNA(His) + 21 tRNA(Ile) + 41 tRNA(Leu) + 17 tRNA(Lys) + 5 tRNA(Met) + 20 tRNA(Phe) + 16 tRNA(Pro) + 23 tRNA(Ser) + 13 tRNA(Thr) + 16 tRNA(Trp) + 22 tRNA(Val) + 41 tRNA(Asp) + 24 tRNA (Glu) + PAS_chr2-1_0454_peptide  (cytoplasm)

15543. r_PAS_chr2-1_0456_peptide_translation
   2910 H2O + 1455 ATP + 1455 GTP + 16 L-Tyrosyl-tRNA(Tyr) + 65 L-Alanyl-tRNA(Ala) + 42 L-Arginyl-tRNA(Arg) + 37 L-Asparaginyl-tRNA(Asn) + 13 L-Cysteinyl-tRNA(Cys) + 18 L-Glutaminyl-tRNA(Gln) + 51 Glycyl-tRNA(Gly) + 15 L-Histidyl-tRNA(His) + 44 L-Isoleucyl-tRNA(Ile) + 60 L-Leucyl-tRNA(Leu) + 43 L-Lysine-tRNA (Lys) + 12 L-Methionyl-tRNA (Met) + 23 L-Phenylalanyl-tRNA(Phe) + 31 L-Prolyl-tRNA(Pro) + 48 L-Seryl-tRNA(Ser) + 47 L-Threonyl-tRNA(Thr) + 6 L-Tryptophanyl-tRNA(Trp) + 63 L-Valyl-tRNA(Val) + 37 L-Aspartyl-tRNA(Asp) + 56 L-Glutamyl-tRNA(Glu) → 2910 H+ + 2910 Phosphate + 1455 ADP + 1455 GDP + 16 tRNA(Tyr) + 65 tRNA(Ala) + 42 tRNA(Arg) + 37 tRNA(Asn) + 13 tRNA(Cys) + 18 tRNA(Gln) + 51 tRNA(Gly) + 15 tRNA(His) + 44 tRNA(Ile) + 60 tRNA(Leu) + 43 tRNA(Lys) + 12 tRNA(Met) + 23 tRNA(Phe) + 31 tRNA(Pro) + 48 tRNA(Ser) + 47 tRNA(Thr) + 6 tRNA(Trp) + 63 tRNA(Val) + 37 tRNA(Asp) + 56 tRNA (Glu) + PAS_chr2-1_0456_peptide  (cytoplasm)

15544. r_PAS_chr2-1_0466_peptide_translation
   2742 H2O + 1371 ATP + 1371 GTP + 23 L-Tyrosyl-tRNA(Tyr) + 44 L-Alanyl-tRNA(Ala) + 46 L-Arginyl-tRNA(Arg) + 38 L-Asparaginyl-tRNA(Asn) + 10 L-Cysteinyl-tRNA(Cys) + 24 L-Glutaminyl-tRNA(Gln) + 39 Glycyl-tRNA(Gly) + 15 L-Histidyl-tRNA(His) + 39 L-Isoleucyl-tRNA(Ile) + 83 L-Leucyl-tRNA(Leu) + 29 L-Lysine-tRNA (Lys) + 11 L-Methionyl-tRNA (Met) + 22 L-Phenylalanyl-tRNA(Phe) + 37 L-Prolyl-tRNA(Pro) + 54 L-Seryl-tRNA(Ser) + 53 L-Threonyl-tRNA(Thr) + 7 L-Tryptophanyl-tRNA(Trp) + 44 L-Valyl-tRNA(Val) + 23 L-Aspartyl-tRNA(Asp) + 44 L-Glutamyl-tRNA(Glu) → 2742 H+ + 2742 Phosphate + 1371 ADP + 1371 GDP + 23 tRNA(Tyr) + 44 tRNA(Ala) + 46 tRNA(Arg) + 38 tRNA(Asn) + 10 tRNA(Cys) + 24 tRNA(Gln) + 39 tRNA(Gly) + 15 tRNA(His) + 39 tRNA(Ile) + 83 tRNA(Leu) + 29 tRNA(Lys) + 11 tRNA(Met) + 22 tRNA(Phe) + 37 tRNA(Pro) + 54 tRNA(Ser) + 53 tRNA(Thr) + 7 tRNA(Trp) + 44 tRNA(Val) + 23 tRNA(Asp) + 44 tRNA (Glu) + PAS_chr2-1_0466_peptide  (cytoplasm)

15545. r_PAS_chr2-1_0472_peptide_translation
   1406 H2O + 703 ATP + 703 GTP + 12 L-Tyrosyl-tRNA(Tyr) + 35 L-Alanyl-tRNA(Ala) + 7 L-Arginyl-tRNA(Arg) + 12 L-Asparaginyl-tRNA(Asn) + 6 L-Cysteinyl-tRNA(Cys) + 11 L-Glutaminyl-tRNA(Gln) + 41 Glycyl-tRNA(Gly) + 7 L-Histidyl-tRNA(His) + 23 L-Isoleucyl-tRNA(Ile) + 29 L-Leucyl-tRNA(Leu) + 25 L-Lysine-tRNA (Lys) + 3 L-Methionyl-tRNA (Met) + 8 L-Phenylalanyl-tRNA(Phe) + 14 L-Prolyl-tRNA(Pro) + 21 L-Seryl-tRNA(Ser) + 17 L-Threonyl-tRNA(Thr) + 6 L-Tryptophanyl-tRNA(Trp) + 37 L-Valyl-tRNA(Val) + 18 L-Aspartyl-tRNA(Asp) + 19 L-Glutamyl-tRNA(Glu) → 1406 H+ + 1406 Phosphate + 703 ADP + 703 GDP + 12 tRNA(Tyr) + 35 tRNA(Ala) + 7 tRNA(Arg) + 12 tRNA(Asn) + 6 tRNA(Cys) + 11 tRNA(Gln) + 41 tRNA(Gly) + 7 tRNA(His) + 23 tRNA(Ile) + 29 tRNA(Leu) + 25 tRNA(Lys) + 3 tRNA(Met) + 8 tRNA(Phe) + 14 tRNA(Pro) + 21 tRNA(Ser) + 17 tRNA(Thr) + 6 tRNA(Trp) + 37 tRNA(Val) + 18 tRNA(Asp) + 19 tRNA (Glu) + PAS_chr2-1_0472_peptide  (cytoplasm)

15546. r_PAS_chr2-1_0473_peptide_translation
   1866 H2O + 933 ATP + 933 GTP + 21 L-Tyrosyl-tRNA(Tyr) + 14 L-Alanyl-tRNA(Ala) + 17 L-Arginyl-tRNA(Arg) + 22 L-Asparaginyl-tRNA(Asn) + 4 L-Cysteinyl-tRNA(Cys) + 28 L-Glutaminyl-tRNA(Gln) + 29 Glycyl-tRNA(Gly) + 9 L-Histidyl-tRNA(His) + 32 L-Isoleucyl-tRNA(Ile) + 58 L-Leucyl-tRNA(Leu) + 29 L-Lysine-tRNA (Lys) + 6 L-Methionyl-tRNA (Met) + 12 L-Phenylalanyl-tRNA(Phe) + 23 L-Prolyl-tRNA(Pro) + 42 L-Seryl-tRNA(Ser) + 29 L-Threonyl-tRNA(Thr) + 2 L-Tryptophanyl-tRNA(Trp) + 30 L-Valyl-tRNA(Val) + 27 L-Aspartyl-tRNA(Asp) + 32 L-Glutamyl-tRNA(Glu) → 1866 H+ + 1866 Phosphate + 933 ADP + 933 GDP + 21 tRNA(Tyr) + 14 tRNA(Ala) + 17 tRNA(Arg) + 22 tRNA(Asn) + 4 tRNA(Cys) + 28 tRNA(Gln) + 29 tRNA(Gly) + 9 tRNA(His) + 32 tRNA(Ile) + 58 tRNA(Leu) + 29 tRNA(Lys) + 6 tRNA(Met) + 12 tRNA(Phe) + 23 tRNA(Pro) + 42 tRNA(Ser) + 29 tRNA(Thr) + 2 tRNA(Trp) + 30 tRNA(Val) + 27 tRNA(Asp) + 32 tRNA (Glu) + PAS_chr2-1_0473_peptide  (cytoplasm)

15547. r_PAS_chr2-1_0478_peptide_translation
   626 H2O + 313 ATP + 313 GTP + 4 L-Tyrosyl-tRNA(Tyr) + 13 L-Alanyl-tRNA(Ala) + 10 L-Arginyl-tRNA(Arg) + 2 L-Asparaginyl-tRNA(Asn) + 8 L-Glutaminyl-tRNA(Gln) + 17 Glycyl-tRNA(Gly) + 2 L-Histidyl-tRNA(His) + 13 L-Isoleucyl-tRNA(Ile) + 11 L-Leucyl-tRNA(Leu) + 10 L-Lysine-tRNA (Lys) + 2 L-Methionyl-tRNA (Met) + 4 L-Phenylalanyl-tRNA(Phe) + 5 L-Prolyl-tRNA(Pro) + 9 L-Seryl-tRNA(Ser) + 11 L-Threonyl-tRNA(Thr) + 14 L-Valyl-tRNA(Val) + 11 L-Aspartyl-tRNA(Asp) + 10 L-Glutamyl-tRNA(Glu) → 626 H+ + 626 Phosphate + 313 ADP + 313 GDP + 4 tRNA(Tyr) + 13 tRNA(Ala) + 10 tRNA(Arg) + 2 tRNA(Asn) + 8 tRNA(Gln) + 17 tRNA(Gly) + 2 tRNA(His) + 13 tRNA(Ile) + 11 tRNA(Leu) + 10 tRNA(Lys) + 2 tRNA(Met) + 4 tRNA(Phe) + 5 tRNA(Pro) + 9 tRNA(Ser) + 11 tRNA(Thr) + 14 tRNA(Val) + 11 tRNA(Asp) + 10 tRNA (Glu) + PAS_chr2-1_0478_peptide  (cytoplasm)

15548. r_PAS_chr2-1_0487_peptide_translation
   2650 H2O + 1325 ATP + 1325 GTP + 34 L-Tyrosyl-tRNA(Tyr) + 26 L-Alanyl-tRNA(Ala) + 26 L-Arginyl-tRNA(Arg) + 21 L-Asparaginyl-tRNA(Asn) + 10 L-Cysteinyl-tRNA(Cys) + 26 L-Glutaminyl-tRNA(Gln) + 34 Glycyl-tRNA(Gly) + 15 L-Histidyl-tRNA(His) + 38 L-Isoleucyl-tRNA(Ile) + 64 L-Leucyl-tRNA(Leu) + 50 L-Lysine-tRNA (Lys) + 10 L-Methionyl-tRNA (Met) + 39 L-Phenylalanyl-tRNA(Phe) + 33 L-Prolyl-tRNA(Pro) + 55 L-Seryl-tRNA(Ser) + 38 L-Threonyl-tRNA(Thr) + 13 L-Tryptophanyl-tRNA(Trp) + 41 L-Valyl-tRNA(Val) + 51 L-Aspartyl-tRNA(Asp) + 38 L-Glutamyl-tRNA(Glu) → 2650 H+ + 2650 Phosphate + 1325 ADP + 1325 GDP + 34 tRNA(Tyr) + 26 tRNA(Ala) + 26 tRNA(Arg) + 21 tRNA(Asn) + 10 tRNA(Cys) + 26 tRNA(Gln) + 34 tRNA(Gly) + 15 tRNA(His) + 38 tRNA(Ile) + 64 tRNA(Leu) + 50 tRNA(Lys) + 10 tRNA(Met) + 39 tRNA(Phe) + 33 tRNA(Pro) + 55 tRNA(Ser) + 38 tRNA(Thr) + 13 tRNA(Trp) + 41 tRNA(Val) + 51 tRNA(Asp) + 38 tRNA (Glu) + PAS_chr2-1_0487_peptide  (cytoplasm)

15549. r_PAS_chr2-1_0489_peptide_translation
   2198 H2O + 1099 ATP + 1099 GTP + 11 L-Tyrosyl-tRNA(Tyr) + 37 L-Alanyl-tRNA(Ala) + 16 L-Arginyl-tRNA(Arg) + 24 L-Asparaginyl-tRNA(Asn) + 5 L-Cysteinyl-tRNA(Cys) + 18 L-Glutaminyl-tRNA(Gln) + 52 Glycyl-tRNA(Gly) + 10 L-Histidyl-tRNA(His) + 58 L-Isoleucyl-tRNA(Ile) + 50 L-Leucyl-tRNA(Leu) + 23 L-Lysine-tRNA (Lys) + 17 L-Methionyl-tRNA (Met) + 38 L-Phenylalanyl-tRNA(Phe) + 17 L-Prolyl-tRNA(Pro) + 45 L-Seryl-tRNA(Ser) + 36 L-Threonyl-tRNA(Thr) + 5 L-Tryptophanyl-tRNA(Trp) + 47 L-Valyl-tRNA(Val) + 16 L-Aspartyl-tRNA(Asp) + 24 L-Glutamyl-tRNA(Glu) → 2198 H+ + 2198 Phosphate + 1099 ADP + 1099 GDP + 11 tRNA(Tyr) + 37 tRNA(Ala) + 16 tRNA(Arg) + 24 tRNA(Asn) + 5 tRNA(Cys) + 18 tRNA(Gln) + 52 tRNA(Gly) + 10 tRNA(His) + 58 tRNA(Ile) + 50 tRNA(Leu) + 23 tRNA(Lys) + 17 tRNA(Met) + 38 tRNA(Phe) + 17 tRNA(Pro) + 45 tRNA(Ser) + 36 tRNA(Thr) + 5 tRNA(Trp) + 47 tRNA(Val) + 16 tRNA(Asp) + 24 tRNA (Glu) + PAS_chr2-1_0489_peptide  (cytoplasm)

15550. r_PAS_chr2-1_0498_peptide_translation
   2190 H2O + 1095 ATP + 1095 GTP + 24 L-Tyrosyl-tRNA(Tyr) + 30 L-Alanyl-tRNA(Ala) + 17 L-Arginyl-tRNA(Arg) + 23 L-Asparaginyl-tRNA(Asn) + 3 L-Cysteinyl-tRNA(Cys) + 12 L-Glutaminyl-tRNA(Gln) + 36 Glycyl-tRNA(Gly) + 6 L-Histidyl-tRNA(His) + 54 L-Isoleucyl-tRNA(Ile) + 77 L-Leucyl-tRNA(Leu) + 26 L-Lysine-tRNA (Lys) + 9 L-Methionyl-tRNA (Met) + 36 L-Phenylalanyl-tRNA(Phe) + 27 L-Prolyl-tRNA(Pro) + 44 L-Seryl-tRNA(Ser) + 19 L-Threonyl-tRNA(Thr) + 7 L-Tryptophanyl-tRNA(Trp) + 52 L-Valyl-tRNA(Val) + 22 L-Aspartyl-tRNA(Asp) + 23 L-Glutamyl-tRNA(Glu) → 2190 H+ + 2190 Phosphate + 1095 ADP + 1095 GDP + 24 tRNA(Tyr) + 30 tRNA(Ala) + 17 tRNA(Arg) + 23 tRNA(Asn) + 3 tRNA(Cys) + 12 tRNA(Gln) + 36 tRNA(Gly) + 6 tRNA(His) + 54 tRNA(Ile) + 77 tRNA(Leu) + 26 tRNA(Lys) + 9 tRNA(Met) + 36 tRNA(Phe) + 27 tRNA(Pro) + 44 tRNA(Ser) + 19 tRNA(Thr) + 7 tRNA(Trp) + 52 tRNA(Val) + 22 tRNA(Asp) + 23 tRNA (Glu) + PAS_chr2-1_0498_peptide  (cytoplasm)

15551. r_PAS_chr2-1_0500_peptide_translation
   2566 H2O + 1283 ATP + 1283 GTP + 18 L-Tyrosyl-tRNA(Tyr) + 24 L-Alanyl-tRNA(Ala) + 27 L-Arginyl-tRNA(Arg) + 37 L-Asparaginyl-tRNA(Asn) + 10 L-Cysteinyl-tRNA(Cys) + 25 L-Glutaminyl-tRNA(Gln) + 35 Glycyl-tRNA(Gly) + 12 L-Histidyl-tRNA(His) + 51 L-Isoleucyl-tRNA(Ile) + 58 L-Leucyl-tRNA(Leu) + 45 L-Lysine-tRNA (Lys) + 12 L-Methionyl-tRNA (Met) + 28 L-Phenylalanyl-tRNA(Phe) + 46 L-Prolyl-tRNA(Pro) + 63 L-Seryl-tRNA(Ser) + 33 L-Threonyl-tRNA(Thr) + 2 L-Tryptophanyl-tRNA(Trp) + 44 L-Valyl-tRNA(Val) + 44 L-Aspartyl-tRNA(Asp) + 27 L-Glutamyl-tRNA(Glu) → 2566 H+ + 2566 Phosphate + 1283 ADP + 1283 GDP + 18 tRNA(Tyr) + 24 tRNA(Ala) + 27 tRNA(Arg) + 37 tRNA(Asn) + 10 tRNA(Cys) + 25 tRNA(Gln) + 35 tRNA(Gly) + 12 tRNA(His) + 51 tRNA(Ile) + 58 tRNA(Leu) + 45 tRNA(Lys) + 12 tRNA(Met) + 28 tRNA(Phe) + 46 tRNA(Pro) + 63 tRNA(Ser) + 33 tRNA(Thr) + 2 tRNA(Trp) + 44 tRNA(Val) + 44 tRNA(Asp) + 27 tRNA (Glu) + PAS_chr2-1_0500_peptide  (cytoplasm)

15552. r_PAS_chr2-1_0506_peptide_translation
   1822 H2O + 911 ATP + 911 GTP + 4 L-Tyrosyl-tRNA(Tyr) + 18 L-Alanyl-tRNA(Ala) + 23 L-Arginyl-tRNA(Arg) + 54 L-Asparaginyl-tRNA(Asn) + 25 L-Glutaminyl-tRNA(Gln) + 31 Glycyl-tRNA(Gly) + 9 L-Histidyl-tRNA(His) + 22 L-Isoleucyl-tRNA(Ile) + 33 L-Leucyl-tRNA(Leu) + 30 L-Lysine-tRNA (Lys) + 12 L-Methionyl-tRNA (Met) + 19 L-Phenylalanyl-tRNA(Phe) + 30 L-Prolyl-tRNA(Pro) + 52 L-Seryl-tRNA(Ser) + 33 L-Threonyl-tRNA(Thr) + 3 L-Tryptophanyl-tRNA(Trp) + 20 L-Valyl-tRNA(Val) + 22 L-Aspartyl-tRNA(Asp) + 15 L-Glutamyl-tRNA(Glu) → 1822 H+ + 1822 Phosphate + 911 ADP + 911 GDP + 4 tRNA(Tyr) + 18 tRNA(Ala) + 23 tRNA(Arg) + 54 tRNA(Asn) + 25 tRNA(Gln) + 31 tRNA(Gly) + 9 tRNA(His) + 22 tRNA(Ile) + 33 tRNA(Leu) + 30 tRNA(Lys) + 12 tRNA(Met) + 19 tRNA(Phe) + 30 tRNA(Pro) + 52 tRNA(Ser) + 33 tRNA(Thr) + 3 tRNA(Trp) + 20 tRNA(Val) + 22 tRNA(Asp) + 15 tRNA (Glu) + PAS_chr2-1_0506_peptide  (cytoplasm)

15553. r_PAS_chr2-1_0512_peptide_translation
   2062 H2O + 1031 ATP + 1031 GTP + 19 L-Tyrosyl-tRNA(Tyr) + 22 L-Alanyl-tRNA(Ala) + 29 L-Arginyl-tRNA(Arg) + 26 L-Asparaginyl-tRNA(Asn) + 7 L-Cysteinyl-tRNA(Cys) + 26 L-Glutaminyl-tRNA(Gln) + 22 Glycyl-tRNA(Gly) + 18 L-Histidyl-tRNA(His) + 26 L-Isoleucyl-tRNA(Ile) + 58 L-Leucyl-tRNA(Leu) + 40 L-Lysine-tRNA (Lys) + 11 L-Methionyl-tRNA (Met) + 29 L-Phenylalanyl-tRNA(Phe) + 17 L-Prolyl-tRNA(Pro) + 44 L-Seryl-tRNA(Ser) + 26 L-Threonyl-tRNA(Thr) + 4 L-Tryptophanyl-tRNA(Trp) + 24 L-Valyl-tRNA(Val) + 26 L-Aspartyl-tRNA(Asp) + 41 L-Glutamyl-tRNA(Glu) → 2062 H+ + 2062 Phosphate + 1031 ADP + 1031 GDP + 19 tRNA(Tyr) + 22 tRNA(Ala) + 29 tRNA(Arg) + 26 tRNA(Asn) + 7 tRNA(Cys) + 26 tRNA(Gln) + 22 tRNA(Gly) + 18 tRNA(His) + 26 tRNA(Ile) + 58 tRNA(Leu) + 40 tRNA(Lys) + 11 tRNA(Met) + 29 tRNA(Phe) + 17 tRNA(Pro) + 44 tRNA(Ser) + 26 tRNA(Thr) + 4 tRNA(Trp) + 24 tRNA(Val) + 26 tRNA(Asp) + 41 tRNA (Glu) + PAS_chr2-1_0512_peptide  (cytoplasm)

15554. r_PAS_chr2-1_0520_peptide_translation
   1858 H2O + 929 ATP + 929 GTP + 11 L-Tyrosyl-tRNA(Tyr) + 27 L-Alanyl-tRNA(Ala) + 30 L-Arginyl-tRNA(Arg) + 26 L-Asparaginyl-tRNA(Asn) + L-Cysteinyl-tRNA(Cys) + 28 L-Glutaminyl-tRNA(Gln) + 11 Glycyl-tRNA(Gly) + 5 L-Histidyl-tRNA(His) + 26 L-Isoleucyl-tRNA(Ile) + 34 L-Leucyl-tRNA(Leu) + 66 L-Lysine-tRNA (Lys) + 6 L-Methionyl-tRNA (Met) + 12 L-Phenylalanyl-tRNA(Phe) + 17 L-Prolyl-tRNA(Pro) + 37 L-Seryl-tRNA(Ser) + 21 L-Threonyl-tRNA(Thr) + 4 L-Tryptophanyl-tRNA(Trp) + 20 L-Valyl-tRNA(Val) + 42 L-Aspartyl-tRNA(Asp) + 40 L-Glutamyl-tRNA(Glu) → 1858 H+ + 1858 Phosphate + 929 ADP + 929 GDP + 11 tRNA(Tyr) + 27 tRNA(Ala) + 30 tRNA(Arg) + 26 tRNA(Asn) + tRNA(Cys) + 28 tRNA(Gln) + 11 tRNA(Gly) + 5 tRNA(His) + 26 tRNA(Ile) + 34 tRNA(Leu) + 66 tRNA(Lys) + 6 tRNA(Met) + 12 tRNA(Phe) + 17 tRNA(Pro) + 37 tRNA(Ser) + 21 tRNA(Thr) + 4 tRNA(Trp) + 20 tRNA(Val) + 42 tRNA(Asp) + 40 tRNA (Glu) + PAS_chr2-1_0520_peptide  (cytoplasm)